Biosynthesis of amino acids - Tissierella sp. Yu-01
KEGG pathway tis01230
Organism: Tissierella sp. Yu-01 (Prokaryotes > Bacteria > other Bacillota > Tissierella)
Genes are placed on KEGG's reference pathway by orthology. The organism may not use every step.
Class: Pathway map

[Glycolysis, core module involving three-carbon compounds (module M00002, complete in this genome)]
1) Glycerone phosphate <=> D-Glyceraldehyde 3-phosphate. D-Glyceraldehyde 3-phosphate <=> Glycerone phosphate (R01015, EC 5.3.1.1). Catalysed by triosephosphate isomerase (TIM): tpiA (P3962_06540).
2) D-Glyceraldehyde 3-phosphate <=> 3-Phospho-D-glyceroyl phosphate. D-Glyceraldehyde 3-phosphate + Orthophosphate + NAD+ <=> 3-Phospho-D-glyceroyl phosphate + NADH + H+ (R01061, EC 1.2.1.59). Catalysed by glyceraldehyde-3-phosphate dehydrogenase (NAD(P)+) (phosphorylating): P3962_06115, gap (P3962_06550). Alternatively: D-Glyceraldehyde 3-phosphate + Orthophosphate + NADP+ <=> 3-Phospho-D-glyceroyl phosphate + NADPH + H+ (R01063, EC 1.2.1.59). Catalysed by glyceraldehyde-3-phosphate dehydrogenase (NAD(P)+) (phosphorylating): P3962_06115, gap.
3) 3-Phospho-D-glyceroyl phosphate <=> 3-Phospho-D-glycerate. ATP + 3-Phospho-D-glycerate <=> ADP + 3-Phospho-D-glyceroyl phosphate (R01512, EC 2.7.2.3). Catalysed by phosphoglycerate kinase: pgk (P3962_06110), P3962_06545.
4) 3-Phospho-D-glycerate <=> 2-Phospho-D-glycerate. 2-Phospho-D-glycerate <=> 3-Phospho-D-glycerate (R01518, EC 5.4.2.12). Catalysed by 2,3-bisphosphoglycerate-independent phosphoglycerate mutase: gpmI (P3962_06535).
5) 2-Phospho-D-glycerate <=> Phosphoenolpyruvate. 2-Phospho-D-glycerate <=> Phosphoenolpyruvate + H2O (R00658, EC 4.2.1.11). Catalysed by enolase 1/2/3: eno (P3962_06530).
6) Phosphoenolpyruvate => Pyruvate. ATP + Pyruvate <=> ADP + Phosphoenolpyruvate (R00200, EC 2.7.1.40). Catalysed by pyruvate kinase: pyk (P3962_00975).

[Threonine biosynthesis, aspartate => homoserine => threonine (module M00018, complete in this genome)]
1) L-Aspartate => 4-Phospho-L-aspartate. ATP + L-Aspartate <=> ADP + 4-Phospho-L-aspartate (R00480, EC 2.7.2.4). Catalysed by aspartate kinase: P3962_05540, P3962_11895.
2) 4-Phospho-L-aspartate => L-Aspartate 4-semialdehyde. L-Aspartate 4-semialdehyde + Orthophosphate + NADP+ <=> 4-Phospho-L-aspartate + NADPH + H+ (R02291, EC 1.2.1.11). Catalysed by aspartate-semialdehyde dehydrogenase: P3962_05535, P3962_11900.
3) L-Aspartate 4-semialdehyde => L-Homoserine. L-Homoserine + NAD+ <=> L-Aspartate 4-semialdehyde + NADH + H+ (R01773, EC 1.1.1.3). Catalysed by homoserine dehydrogenase: P3962_08450, P3962_11905. Alternatively: L-Homoserine + NADP+ <=> L-Aspartate 4-semialdehyde + NADPH + H+ (R01775, EC 1.1.1.3). Catalysed by homoserine dehydrogenase: P3962_08450, P3962_11905.
4) L-Homoserine => O-Phospho-L-homoserine. ATP + L-Homoserine <=> ADP + O-Phospho-L-homoserine (R01771, EC 2.7.1.39). Catalysed by homoserine kinase: thrB (P3962_11915).
5) O-Phospho-L-homoserine => L-Threonine. O-Phospho-L-homoserine + H2O <=> L-Threonine + Orthophosphate (R01466, EC 4.2.3.1). Catalysed by threonine synthase: thrC (P3962_11910).

[Cysteine biosynthesis, serine => cysteine (module M00021, complete in this genome)]
1) L-Serine => O-Acetyl-L-serine. L-Serine + Acetyl-CoA <=> O-Acetyl-L-serine + CoA (R00586, EC 2.3.1.30). Catalysed by serine O-acetyltransferase: cysE (P3962_05105).
2) O-Acetyl-L-serine + Hydrogen sulfide => L-Cysteine. O-Acetyl-L-serine + Hydrogen sulfide <=> L-Cysteine + Acetate (R00897, EC 2.5.1.47). Catalysed by cysteine synthase: cysK (P3962_05110).

[Lysine biosynthesis, succinyl-DAP pathway, aspartate => lysine (module M00016, partly present)]
1) L-Aspartate => 4-Phospho-L-aspartate. Reaction R00480 (P3962_05540, P3962_11895), as in step 1 of module M00018.
2) 4-Phospho-L-aspartate => L-Aspartate 4-semialdehyde. Reaction R02291 (P3962_05535, P3962_11900), as in step 2 of module M00018.
3) L-Aspartate 4-semialdehyde => (2S,4S)-4-Hydroxy-2,3,4,5-tetrahydrodipicolinate. L-Aspartate 4-semialdehyde + Pyruvate <=> (2S,4S)-4-Hydroxy-2,3,4,5-tetrahydrodipicolinate + H2O (R10147, EC 4.3.3.7). Catalysed by 4-hydroxy-tetrahydrodipicolinate synthase: dapA (P3962_05530), P3962_10035, dapA (P3962_12505).
4) (2S,4S)-4-Hydroxy-2,3,4,5-tetrahydrodipicolinate => 2,3,4,5-Tetrahydrodipicolinate. Reaction R04198 or R04199. No gene is listed for this step.
5) 2,3,4,5-Tetrahydrodipicolinate => N-Succinyl-2-L-amino-6-oxoheptanedioate. Reaction R04365. No gene is listed for this step.
6) N-Succinyl-2-L-amino-6-oxoheptanedioate => N-Succinyl-LL-2,6-diaminoheptanedioate. Reaction R04475. No gene is listed for this step.
7) N-Succinyl-LL-2,6-diaminoheptanedioate => LL-2,6-Diaminoheptanedioate. N-Succinyl-LL-2,6-diaminoheptanedioate + H2O <=> Succinate + LL-2,6-Diaminoheptanedioate (R02734, EC 3.5.1.18). Catalysed by succinyl-diaminopimelate desuccinylase: pepV (P3962_04860).
8) LL-2,6-Diaminoheptanedioate <=> meso-2,6-Diaminoheptanedioate (R02735, EC 5.1.1.7). Catalysed by diaminopimelate epimerase: dapF (P3962_13995).
9) meso-2,6-Diaminoheptanedioate => L-Lysine. Reaction R00451. No gene is listed for this step.

[Pentose phosphate pathway, non-oxidative phase, fructose-6P => ribose-5P (module M00007, partly present)]
1) D-Fructose 6-phosphate + D-Glyceraldehyde 3-phosphate <=> D-Erythrose 4-phosphate + D-Xylulose 5-phosphate (R01067, EC 2.2.1.1). Catalysed by transketolase: tkt (P3962_00770), P3962_06100, P3962_06105.
2) D-Erythrose 4-phosphate + D-Fructose 6-phosphate <=> Sedoheptulose 7-phosphate + D-Glyceraldehyde 3-phosphate. Reaction R08575. No gene is listed for this step.
3) Sedoheptulose 7-phosphate + D-Glyceraldehyde 3-phosphate <=> D-Ribose 5-phosphate + D-Xylulose 5-phosphate (R01641, EC 2.2.1.1). Catalysed by transketolase: tkt, P3962_06100, P3962_06105.
4) D-Xylulose 5-phosphate <=> D-Ribulose 5-phosphate. D-Ribulose 5-phosphate <=> D-Xylulose 5-phosphate (R01529, EC 5.1.3.1). Catalysed by ribulose-phosphate 3-epimerase: rpe (P3962_04390).
5) D-Ribulose 5-phosphate <=> D-Ribose 5-phosphate. D-Ribose 5-phosphate <=> D-Ribulose 5-phosphate (R01056, EC 5.3.1.6). Catalysed by ribose 5-phosphate isomerase B: P3962_06175, P3962_06180, rpiB (P3962_13295).

[Formaldehyde assimilation, ribulose monophosphate pathway (module M00345, partly present)]
1) D-Ribulose 5-phosphate + Formaldehyde <=> D-arabino-Hex-3-ulose 6-phosphate. Reaction R05338. No gene is listed for this step.
2) D-arabino-Hex-3-ulose 6-phosphate <=> D-Fructose 6-phosphate. Reaction R05339. No gene is listed for this step.
3) D-Fructose 6-phosphate <=> D-Fructose 1,6-bisphosphate. ATP + D-Fructose 6-phosphate <=> ADP + D-Fructose 1,6-bisphosphate (R00756, EC 2.7.1.11). Catalysed by 6-phosphofructokinase 1: pfkA (P3962_00970); ATP-dependent phosphofructokinase / diphosphate-dependent phosphofructokinase: P3962_13240.
4) D-Fructose 1,6-bisphosphate <=> D-Glyceraldehyde 3-phosphate. D-Fructose 1,6-bisphosphate <=> Glycerone phosphate + D-Glyceraldehyde 3-phosphate (R01068, EC 4.1.2.13). Catalysed by fructose-bisphosphate aldolase, class II: fba (P3962_05360).

[Further reactions]
* (R)-2,3-Dihydroxy-3-methylbutanoate => 3-Methyl-2-oxobutanoic acid. (R)-2,3-Dihydroxy-3-methylbutanoate <=> 3-Methyl-2-oxobutanoic acid + H2O (R04441, EC 4.2.1.9). Catalysed by dihydroxy-acid dehydratase: ilvD (P3962_13145).
* 3-Methyl-2-oxobutanoic acid <=> L-Valine. L-Valine + 2-Oxoglutarate <=> 3-Methyl-2-oxobutanoic acid + L-Glutamate (R01214, EC 2.6.1.42). Catalysed by branched-chain amino acid aminotransferase: P3962_06930.
* (R)-2,3-Dihydroxy-3-methylpentanoate => (S)-3-Methyl-2-oxopentanoic acid. (R)-2,3-Dihydroxy-3-methylpentanoate <=> (S)-3-Methyl-2-oxopentanoic acid + H2O (R05070, EC 4.2.1.9). Catalysed by dihydroxy-acid dehydratase: ilvD.
* (S)-3-Methyl-2-oxopentanoic acid <=> L-Isoleucine. L-Isoleucine + 2-Oxoglutarate <=> (S)-3-Methyl-2-oxopentanoic acid + L-Glutamate (R02199, EC 2.6.1.42). Catalysed by branched-chain amino acid aminotransferase: P3962_06930.
* Shikimate => Shikimate 3-phosphate. ATP + Shikimate <=> ADP + Shikimate 3-phosphate (R02412, EC 2.7.1.71). Catalysed by shikimate kinase: P3962_03765.
* Shikimate 3-phosphate => 5-O-(1-Carboxyvinyl)-3-phosphoshikimate. Phosphoenolpyruvate + Shikimate 3-phosphate <=> Orthophosphate + 5-O-(1-Carboxyvinyl)-3-phosphoshikimate (R03460, EC 2.5.1.19). Catalysed by 3-phosphoshikimate 1-carboxyvinyltransferase: aroA (P3962_14380).
* 5-O-(1-Carboxyvinyl)-3-phosphoshikimate => Chorismate. 5-O-(1-Carboxyvinyl)-3-phosphoshikimate <=> Chorismate + Orthophosphate (R01714, EC 4.2.3.5). Catalysed by chorismate synthase: aroC (P3962_14385).
* L-Methionine => S-Adenosyl-L-methionine. Orthophosphate + Diphosphate + S-Adenosyl-L-methionine <=> ATP + L-Methionine + H2O (R00177, EC 2.5.1.6). Catalysed by S-adenosylmethionine synthetase: metK (P3962_13360).
* L-Arginine => L-Ornithine + Urea. L-Arginine + H2O <=> L-Ornithine + Urea (R00551, EC 3.5.3.1). Catalysed by arginase: rocF (P3962_08940).
* 3-Phospho-D-glycerate <=> 3-Phosphonooxypyruvate. 3-Phospho-D-glycerate + NAD+ <=> 3-Phosphonooxypyruvate + NADH + H+ (R01513, EC 1.1.1.95). Catalysed by D-3-phosphoglycerate dehydrogenase / 2-oxoglutarate reductase: P3962_10060, P3962_12490.
* Chorismate <=> Prephenate (R01715, EC 5.4.99.5). Catalysed by chorismate mutase: P3962_11875.
* Phenylpyruvate => L-Phenylalanine. L-Phenylalanine + 2-Oxoglutarate <=> Phenylpyruvate + L-Glutamate (R00694, EC 2.6.1.1). Catalysed by aspartate aminotransferase: P3962_00780, P3962_04030.
* 3-(4-Hydroxyphenyl)pyruvate => L-Tyrosine. L-Tyrosine + 2-Oxoglutarate <=> 3-(4-Hydroxyphenyl)pyruvate + L-Glutamate (R00734, EC 2.6.1.1). Catalysed by aspartate aminotransferase: P3962_00780, P3962_04030.
* D-Ribose 5-phosphate => 5-Phospho-alpha-D-ribose 1-diphosphate. ATP + D-Ribose 5-phosphate <=> AMP + 5-Phospho-alpha-D-ribose 1-diphosphate (R01049, EC 2.7.6.1). Catalysed by ribose-phosphate pyrophosphokinase: P3962_08360.
* Pyruvate => Oxaloacetate. ATP + Pyruvate + HCO3- <=> ADP + Orthophosphate + Oxaloacetate (R00344, EC 6.4.1.1). Catalysed by pyruvate carboxylase: P3962_13075; pyruvate carboxylase subunit A: accC (P3962_01450).
* L-Aspartate <=> Oxaloacetate. L-Aspartate + 2-Oxoglutarate <=> Oxaloacetate + L-Glutamate (R00355, EC 2.6.1.1). Catalysed by aspartate aminotransferase: P3962_00780, P3962_04030.
* L-Aspartate => L-Asparagine. ATP + L-Aspartate + Ammonia <=> AMP + Diphosphate + L-Asparagine (R00483, EC 6.3.1.1). Catalysed by aspartate--ammonia ligase: asnA (P3962_04660).
* L-Glutamate => L-Glutamine. ATP + L-Glutamate + Ammonia <=> ADP + Orthophosphate + L-Glutamine (R00253, EC 6.3.1.2). Catalysed by glutamine synthetase: P3962_14085.
* L-Glutamine => L-Glutamate. 2 L-Glutamate + NADP+ <=> L-Glutamine + 2-Oxoglutarate + NADPH + H+ (R00114, EC 1.4.1.13). Catalysed by glutamate synthase (NADPH) small chain: P3962_01720.
* L-Threonine <=> Glycine. L-Threonine <=> Glycine + Acetaldehyde (R00751, EC 4.1.2.48). Catalysed by threonine aldolase: P3962_12695, P3962_14740.
* Glycine <=> L-Serine. 5,10-Methylenetetrahydrofolate + Glycine + H2O <=> Tetrahydrofolate + L-Serine (R00945, EC 2.1.2.1). Catalysed by glycine hydroxymethyltransferase: P3962_04550, P3962_05430.
* L-Serine => Pyruvate. L-Serine <=> Pyruvate + Ammonia (R00220, EC 4.3.1.17). Catalysed by L-serine dehydratase: sdaAB (P3962_05235), sdaAA (P3962_05240).
* O-Phospho-L-serine => L-Cysteine. O-Phospho-L-serine + Hydrogen sulfide <=> L-Cysteine + Orthophosphate (R07274, EC 2.5.1.47). Catalysed by cysteine synthase: cysK.
* L-Leucine <=> 4-Methyl-2-oxopentanoate. L-Leucine + 2-Oxoglutarate <=> 4-Methyl-2-oxopentanoate + L-Glutamate (R01090, EC 2.6.1.42). Catalysed by branched-chain amino acid aminotransferase: P3962_06930.

[Modules complete in this genome]
* Cysteine biosynthesis, serine => cysteine (M00021)
* Glycolysis, core module involving three-carbon compounds (M00002)
* PRPP biosynthesis, ribose-5P => PRPP (M00005)
* Threonine biosynthesis, aspartate => homoserine => threonine (M00018)
